Butanoate metabolism in Acinetobacter pittii TG6411
Subsystem of AGORA2 Acinetobacter pittii TG6411, a genome-scale metabolic model of Acinetobacter pittii TG6411, version 2.01. It holds 15 reactions and 31 genes.

1. Acetyl-CoA:acetoacetyl-CoA transferase, reversible (ACACCTr), EC 2.8.3.8
   Acetoacetyl-CoA + Acetate ⇌ Acetoacetate + Acetyl-CoA  (cytosol)
   Genes: B801_RS0110245 and unknown gene
   MetaNetX MNXR340

2. (R)-3-Hydroxybutanoate:NAD+ oxidoreductase (BDH), EC 1.1.1.30
   (R)-3-hydroxybutyrate + NAD+ ⇌ Acetoacetate + H+ + NADH  (cytosol)
   Genes: WP_017400345.1 or B801_RS0117250
   MetaNetX MNXR943

3. acetoin dehydrogenase complex (ACTNDH), EC 2.3.1.190
   (R)-Acetoin + CoA + NAD+ ⇌ Acetaldehyde + Acetyl-CoA + H+ + NADH  (cytosol)
   Genes: B801_RS0110115 and B801_RS0110130 and B801_RS0110120 and B801_RS0110125
   MetaNetX MNXR9077

4. Acetyl-CoA:butyrate-CoA transferase, reversible (BUTCTr), EC 2.8.3.8
   Acetate + Butanoyl-CoA ⇌ Acetyl-CoA + Butyrate  (cytosol)
   Genes: B801_RS0110245 and unknown gene
   MetaNetX MNXR980

5. acyl-CoA dehydrogenase (hexanoyl-CoA) (ACOAD2), EC 1.3.8.1
   H+ + trans-Hex-2-enoyl-CoA + NADH ⇌ Hexanoyl-CoA (n-C6:0CoA) + NAD+  (cytosol)
   Genes: B801_RS0110350
   MetaNetX MNXR413

6. R R butanediol dehydrogenase (BTDD_RR), EC 1.1.1.4
   R R 2 3 Butanediol + NAD+ ⇌ (R)-Acetoin + H+ + NADH  (cytosol)
   Genes: B801_RS0110140
   MetaNetX MNXR79587

7. glutaryl-CoA dehydrogenase (GLUTCOADH2), EC 1.3.8.6
   FAD + glutaryl-CoA(5-) + H+ → crotonoyl-CoA(4-) + CO2 + FADH2  (cytosol)
   Genes: B801_RS0114375
   MetaNetX MNXR83034

8. acyl-CoA dehydrogenase (butanoyl-CoA) (ACOAD1), EC 1.3.8.1
   crotonoyl-CoA(4-) + H+ + NADH ⇌ Butanoyl-CoA + NAD+  (cytosol)
   Genes: B801_RS0110350 or (B801_RS0102450 or B801_RS0101705 or B801_RS0100765 or B801_RS0106525 or B801_RS0109870 or B801_RS0117710 or B801_RS0118040 or B801_RS0111650 or B801_RS0101430 or B801_RS0106470 or B801_RS0111585)
   MetaNetX MNXR410

9. acyl-CoA dehydrogenase (butanoyl-CoA) (ACOAD1fi)
   Butanoyl-CoA + FAD → crotonoyl-CoA(4-) + FADH2  (cytosol)
   Genes: B801_RS0106395

10. Hydroxymethylglutaryl-CoA lyase (HMGL), EC 4.1.3.4
   Hydroxymethylglutaryl-CoA → Acetoacetate + Acetyl-CoA  (cytosol)
   Genes: B801_RS0106415 or WP_017399126.1
   MetaNetX MNXR2984

11. malate decarboxylating oxidoreductase (decarboxylating) (MALDDH), EC 1.1.1.83
   D-Malate + NAD+ → CO2 + NADH + Pyruvate  (cytosol)
   Genes: B801_RS0112410 and B801_RS0112410
   MetaNetX MNXR3382

12. acetoacetyl-CoA reductase reversible (PHPB2i)
   Acetoacetyl-CoA + H+ + NADPH → (S)-3-hydroxybutanoyl-CoA(4-) + NADP+  (cytosol)
   Genes: B801_RS0106485 or B801_RS0106485

13. (S)-3-Hydroxybutanoyl-coa[c] 3-epimerase (3HBCOAE), EC 5.1.2.3
   (S)-3-hydroxybutanoyl-CoA(4-) ⇌ (R)-3-hydroxybutanoyl-CoA(4-)  (cytosol)
   Genes: (B801_RS0116395 or B801_RS0102750) or (B801_RS0102750 or B801_RS0116395)
   MetaNetX MNXR6494

14. (S,S)-Butane-2,3-diol:NAD+ oxidoreductase (SBTDOX), EC 1.1.1.76
   (S,S)-2,3-Butanediol + NAD+ ⇌ (S)-Acetoin + H+ + NADH  (cytosol)
   Genes: B801_RS0110140 or B801_RS0110135
   MetaNetX MNXR7182

15. succinate-semialdehyde dehydrogenase (NAD), reversible (SSALxr), EC 1.2.1.16, 1.2.1.24
   H2O + NAD+ + Succinic semialdehyde ⇌ 2 H+ + NADH + Succinate  (cytosol)
   Genes: WP_017399746.1 or WP_017399165.1
   MetaNetX MNXR4909